One subsystem of Path2Models BMID000000142530, a genome-scale metabolic model of Lactobacillus rhamnosus (strain ATCC 53103 / GG): 1 reaction and 1 gene.
The model assigns no subsystems; reactions are grouped by the KEGG pathway of their KEGG reaction, so a group may be only a fragment of its pathway. Arrows are two-way because the pipeline did not curate directions.

reaction | equation | compartment | EC | gene rule | PMID
GDPmannose:dolichyl-phosphate O-beta-D-mannosyltransferase | H(+) + GDP-alpha-D-mannose + Dolichyl phosphate ⇌ Dolichyl phosphate D-mannose + GDP(2-) | intracellular | 2.4.1.83 | LRHM_0672 | -

Subsystem: N-Glycan biosynthesis